One subsystem of SRR9206123.asm1 (Gibbons-Lab/2021_microbiome_course_data), a genome-scale metabolic model of an organism or community that the file does not name: 6 reactions and 3 genes.
The model file names no subsystems; reactions are grouped by the subsystem or pathway that their identifiers have in BiGG, VMH, KEGG or MetaCyc, so a group may be only a fragment of its pathway.

- Folate + H+ + NADH -> 7,8-Dihydrofolate + NAD+ in the cytosol. Dihydrofolate:NAD+ oxidoreductase (EC 1.5.1.3), encoded by k141_2_133 or k141_2_134.
- Dihydroneopterin -> 2 Amino 4 hydroxy 6 hydroxymethyl 7 8 dihydropteridine + Glycolaldehyde in the cytosol. Dihydroneopterin aldolase, no gene assigned.
- 2 Amino 4 hydroxy 6 hydroxymethyl 7 8 dihydropteridine + 4-Aminobenzoate -> Dihydropteroate + H2O in the cytosol. Dihydropteroate synthase, encoded by k141_42_204.
- Chorismate + Ammonium -> 4-amino-4-deoxychorismate + H2O in the cytosol. PABB (EC 2.6.1.85), no gene assigned.
- Folate + 2 H+ + 2 NADH -> 2 NAD+ + 5,6,7,8-Tetrahydrofolate in the cytosol. 5,6,7,8-Tetrahydrofolate:NAD+ oxidoreductase (EC 1.5.1.3), encoded by k141_2_133 or k141_2_134.
- Folate + 2 H+ + 2 NADPH -> 2 NADP+ + 5,6,7,8-Tetrahydrofolate in the cytosol. 5,6,7,8-Tetrahydrofolate:NADP+ oxidoreductase (EC 1.5.1.3), encoded by k141_2_133 or k141_2_134.

Genes: k141_2_133, k141_2_134, k141_42_204

Subsystem: Folate biosynthesis